A KEGG organism pathway
Organism: Brucella melitensis M5-90 (Prokaryotes > Bacteria > Alphaproteobacteria > Brucella)
The steps and any description are KEGG's general ones. This genome's genes are matched to them by orthology.

## Reaction sequence 1
(1) ADP => dADP. dADP + Thioredoxin disulfide + H2O <=> Thioredoxin + ADP (R02017, EC 1.17.4.1). Catalysed by ribonucleoside-diphosphate reductase alpha chain: BM590_A1042, BM590_B0308; ribonucleoside-diphosphate reductase beta chain: nrdF (BM590_B0309).
(2) dADP <=> dATP. ATP + dADP <=> ADP + dATP (R01137, EC 2.7.4.6). Catalysed by nucleoside-diphosphate kinase: BM590_A0708.
(3) New starting compound: GDP => dGDP. dGDP + Thioredoxin disulfide + H2O <=> GDP + Thioredoxin (R02019, EC 1.17.4.1). Catalysed by ribonucleoside-diphosphate reductase alpha chain: BM590_A1042, BM590_B0308; ribonucleoside-diphosphate reductase beta chain: nrdF.
(4) dGDP <=> dGTP. ATP + dGDP <=> ADP + dGTP (R01857, EC 2.7.4.6). Catalysed by nucleoside-diphosphate kinase: BM590_A0708.
(5) New starting compound: CDP => dCDP. dCDP + Thioredoxin disulfide + H2O <=> Thioredoxin + CDP (R02024, EC 1.17.4.1). Catalysed by ribonucleoside-diphosphate reductase alpha chain: BM590_A1042, BM590_B0308; ribonucleoside-diphosphate reductase beta chain: nrdF.
(6) dCDP <=> dCTP. ATP + dCDP <=> ADP + dCTP (R02326, EC 2.7.4.6). Catalysed by nucleoside-diphosphate kinase: BM590_A0708.
(7) New starting compound: UDP <=> dUDP. dUDP + Thioredoxin disulfide + H2O <=> Thioredoxin + UDP (R02018, EC 1.17.4.1). Catalysed by ribonucleoside-diphosphate reductase alpha chain: BM590_A1042, BM590_B0308; ribonucleoside-diphosphate reductase beta chain: nrdF.
(8) dUDP <=> dUTP. ATP + dUDP <=> ADP + dUTP (R02331, EC 2.7.4.6). Catalysed by nucleoside-diphosphate kinase: BM590_A0708.

## Reaction sequence 2
(1) UDP <=> dUDP. Reaction R02018 (BM590_A1042, BM590_B0308, nrdF), as in step 7 of reaction sequence 1.
(2) dUDP <=> dUTP. Reaction R02331 (BM590_A0708), as in step 8 of reaction sequence 1.
(3) dUTP => dUMP. dUTP + H2O <=> dUMP + Diphosphate (R02100, EC 3.6.1.23). Catalysed by dUTP diphosphatase: BM590_A1665.
(4) dUMP => dTMP. dUMP + 5,10-Methylenetetrahydrofolate <=> Dihydrofolate + dTMP (R02101, EC 2.1.1.45). Catalysed by thymidylate synthase: BM590_A1400.
(5) dTMP => dTDP. ATP + dTMP <=> ADP + dTDP (R02094, EC 2.7.4.9). Catalysed by dTMP kinase: BM590_A0994.
(6) dTDP <=> dTTP. ATP + dTDP <=> ADP + dTTP (R02093, EC 2.7.4.6). Catalysed by nucleoside-diphosphate kinase: BM590_A0708.

## Reaction sequence 3
(1) IMP => Xanthosine 5'-phosphate. IMP + NAD+ + H2O <=> Xanthosine 5'-phosphate + NADH + H+ (R01130, EC 1.1.1.205). Catalysed by IMP dehydrogenase: BM590_B0340.
(2) Xanthosine 5'-phosphate => GMP. ATP + Xanthosine 5'-phosphate + Ammonia <=> AMP + Diphosphate + GMP (R01230, EC 6.3.5.2). Catalysed by GMP synthase (glutamine-hydrolysing): guaA (BM590_B0350). Alternatively: ATP + Xanthosine 5'-phosphate + L-Glutamine + H2O <=> AMP + Diphosphate + GMP + L-Glutamate (R01231, EC 6.3.5.2). Catalysed by GMP synthase (glutamine-hydrolysing): guaA.
(3) GMP <=> GDP. ATP + GMP <=> ADP + GDP (R00332, EC 2.7.4.8). Catalysed by guanylate kinase: BM590_A0481.
(4) GDP <=> GTP. ATP + GDP <=> ADP + GTP (R00330, EC 2.7.4.6). Catalysed by nucleoside-diphosphate kinase: BM590_A0708.

## Reaction sequence 4
(1) UMP <=> UDP. ATP + UMP <=> ADP + UDP (R00158, EC 2.7.4.22). Catalysed by uridylate kinase: BM590_A1159.
(2) UDP <=> UTP. ATP + UDP <=> ADP + UTP (R00156, EC 2.7.4.6). Catalysed by nucleoside-diphosphate kinase: BM590_A0708.
(3) UTP => CTP. ATP + UTP + Ammonia <=> ADP + Orthophosphate + CTP (R00571, EC 6.3.4.2). Catalysed by CTP synthase: BM590_A1133. Alternatively: ATP + UTP + L-Glutamine + H2O <=> ADP + Orthophosphate + CTP + L-Glutamate (R00573, EC 6.3.4.2). Catalysed by CTP synthase: BM590_A1133.
(4) CTP <=> CDP. ATP + CDP <=> ADP + CTP (R00570, EC 2.7.4.6). Catalysed by nucleoside-diphosphate kinase: BM590_A0708.

## Reaction sequence 5 (genes listed for only part of it)
(1) AMP => IMP. Reaction R00181. No gene is listed for this step.
(2) IMP => Inosine. IMP + H2O <=> Inosine + Orthophosphate (R01126, EC 3.1.3.5). Catalysed by 5'/3'-nucleotidase: BM590_A0894.
(3) From the substrate of step 1: AMP => Adenosine. AMP + H2O <=> Adenosine + Orthophosphate (R00183, EC 3.1.3.5). Catalysed by 5'/3'-nucleotidase: BM590_A0894.
(4) Adenosine => Inosine. Adenosine + H2O <=> Inosine + Ammonia (R01560, EC 3.5.4.4). Catalysed by purine-nucleoside/S-methyl-5'-thioadenosine phosphorylase / adenosine deaminase: BM590_A1525.
(5) Inosine <=> Hypoxanthine. Inosine + Orthophosphate <=> Hypoxanthine + alpha-D-Ribose 1-phosphate (R01863, EC 2.4.2.1). Catalysed by purine-nucleoside/S-methyl-5'-thioadenosine phosphorylase / adenosine deaminase: BM590_A1525.
(6) Hypoxanthine => Xanthine. Hypoxanthine + NAD+ + H2O <=> Xanthine + NADH + H+ (R01768, EC 1.17.1.4). Catalysed by xanthine dehydrogenase small subunit: BM590_A0376; xanthine dehydrogenase large subunit: BM590_A0377.
(7) Xanthine => Urate. Xanthine + NAD+ + H2O <=> Urate + NADH + H+ (R02103, EC 1.17.1.4). Catalysed by xanthine dehydrogenase small subunit: BM590_A0376; xanthine dehydrogenase large subunit: BM590_A0377.

## Reaction sequence 6
(1) IMP => N6-(1,2-Dicarboxyethyl)-AMP. GTP + IMP + L-Aspartate <=> GDP + Orthophosphate + N6-(1,2-Dicarboxyethyl)-AMP (R01135, EC 6.3.4.4). Catalysed by adenylosuccinate synthase: BM590_A1675.
(2) N6-(1,2-Dicarboxyethyl)-AMP => AMP. N6-(1,2-Dicarboxyethyl)-AMP <=> Fumarate + AMP (R01083, EC 4.3.2.2). Catalysed by adenylosuccinate lyase: BM590_A0856.
(3) AMP <=> ADP. ATP + AMP <=> 2 ADP (R00127, EC 2.7.4.3). Catalysed by adenylate kinase: BM590_A1213.
(4) ADP <=> ATP. ATP + NDP <=> ADP + Nucleoside triphosphate (R00331, EC 2.7.4.6). Catalysed by nucleoside-diphosphate kinase: BM590_A0708.

## Reaction sequence 7
(1) GMP => Guanosine. GMP + H2O <=> Guanosine + Orthophosphate (R01227, EC 3.1.3.5). Catalysed by 5'/3'-nucleotidase: BM590_A0894.
(2) Guanosine <=> Guanine. Guanosine + Orthophosphate <=> Guanine + alpha-D-Ribose 1-phosphate (R02147, EC 2.4.2.1). Catalysed by purine-nucleoside/S-methyl-5'-thioadenosine phosphorylase / adenosine deaminase: BM590_A1525.
(3) Guanine => Xanthine. Guanine + H2O <=> Xanthine + Ammonia (R01676, EC 3.5.4.3). Catalysed by guanine deaminase: BM590_A0381.
(4) Xanthine => Urate. Reaction R02103 (BM590_A0376, BM590_A0377), as in step 7 of reaction sequence 5.

## Further reactions
  AMP => Adenine. AMP + H2O <=> Adenine + D-Ribose 5-phosphate (R00182, EC 3.2.2.4). Catalysed by AMP nucleosidase: BM590_A0641.
  Adenine <=> AMP. AMP + Diphosphate <=> Adenine + 5-Phospho-alpha-D-ribose 1-diphosphate (R00190, EC 2.4.2.7). Catalysed by adenine phosphoribosyltransferase: BM590_A1535.
  Adenine => Hypoxanthine. Adenine + H2O <=> Hypoxanthine + Ammonia (R01244, EC 3.5.4.2). Catalysed by adenine deaminase: BM590_B0622.
  Hypoxanthine => IMP. IMP + Diphosphate <=> Hypoxanthine + 5-Phospho-alpha-D-ribose 1-diphosphate (R01132, EC 2.4.2.8). Catalysed by hypoxanthine phosphoribosyltransferase: BM590_A1972.
  dGTP => Deoxyguanosine. dGTP + H2O <=> Deoxyguanosine + Triphosphate (R01856, EC 3.1.5.1). Catalysed by dGTPase: BM590_A0883.
  dGMP => Deoxyguanosine. dGMP + H2O <=> Deoxyguanosine + Orthophosphate (R01968, EC 3.1.3.5, 3.1.3.89). Catalysed by 5'/3'-nucleotidase: BM590_A0894; 5'-nucleotidase: BM590_A0683.
  Guanine => GMP. GMP + Diphosphate <=> Guanine + 5-Phospho-alpha-D-ribose 1-diphosphate (R01229, EC 2.4.2.22, 2.4.2.8). Catalysed by hypoxanthine phosphoribosyltransferase: BM590_A1972; xanthine phosphoribosyltransferase: BM590_A1044.
  dGMP <=> dGDP. ATP + dGMP <=> ADP + dGDP (R02090, EC 2.7.4.8). Catalysed by guanylate kinase: BM590_A0481.
  Uracil => UMP. UMP + Diphosphate <=> Uracil + 5-Phospho-alpha-D-ribose 1-diphosphate (R00966, EC 2.4.2.9). Catalysed by uracil phosphoribosyltransferase: BM590_B1042.
  UMP => Uridine. UMP + H2O <=> Uridine + Orthophosphate (R00963, EC 3.1.3.5). Catalysed by 5'/3'-nucleotidase: BM590_A0894.
  CMP => Cytidine. CMP + H2O <=> Cytidine + Orthophosphate (R00511, EC 3.1.3.5). Catalysed by 5'/3'-nucleotidase: BM590_A0894.
  CMP <=> CDP. ATP + CMP <=> ADP + CDP (R00512, EC 2.7.4.25). Catalysed by CMP/dCMP kinase: BM590_A0027.
  dUMP => dUDP. ATP + dUMP <=> ADP + dUDP (R02098, EC 2.7.4.9). Catalysed by dTMP kinase: BM590_A0994.
  dUMP => Deoxyuridine. dUMP + H2O <=> Deoxyuridine + Orthophosphate (R02102, EC 3.1.3.5, 3.1.3.89). Catalysed by 5'/3'-nucleotidase: BM590_A0894; 5'-nucleotidase: BM590_A0683.
  dCMP => Deoxycytidine. dCMP + H2O <=> Deoxycytidine + Orthophosphate (R01664, EC 3.1.3.5, 3.1.3.89). Catalysed by 5'/3'-nucleotidase: BM590_A0894; 5'-nucleotidase: BM590_A0683.
  dCMP <=> dCDP. ATP + dCMP <=> ADP + dCDP (R01665, EC 2.7.4.25). Catalysed by CMP/dCMP kinase: BM590_A0027.
  dCTP => dUTP. dCTP + H2O <=> dUTP + Ammonia (R02325, EC 3.5.4.13). Catalysed by dCTP deaminase: BM590_A0333.
  dTMP => Thymidine. dTMP + H2O <=> Thymidine + Orthophosphate (R01569, EC 3.1.3.5, 3.1.3.89). Catalysed by 5'/3'-nucleotidase: BM590_A0894; 5'-nucleotidase: BM590_A0683.
  dTTP => dTMP. dTTP + H2O <=> dTMP + Diphosphate (R11323, EC 3.6.1.9, 3.6.1.-). Catalysed by nucleoside triphosphate diphosphatase: BM590_A1064; nucleoside triphosphate pyrophosphatase: BM590_A0279, BM590_A2052.
  Adenosine <=> Adenine. Adenosine + Orthophosphate <=> Adenine + alpha-D-Ribose 1-phosphate (R01561, EC 2.4.2.1). Catalysed by purine-nucleoside/S-methyl-5'-thioadenosine phosphorylase / adenosine deaminase: BM590_A1525.
  Xanthine => Xanthosine 5'-phosphate. Xanthosine 5'-phosphate + Diphosphate <=> Xanthine + 5-Phospho-alpha-D-ribose 1-diphosphate (R02142, EC 2.4.2.22, 2.4.2.8). Catalysed by hypoxanthine phosphoribosyltransferase: BM590_A1972; xanthine phosphoribosyltransferase: BM590_A1044.
  Xanthosine 5'-phosphate => Xanthosine. Xanthosine 5'-phosphate + H2O <=> Xanthosine + Orthophosphate (R02719, EC 3.1.3.5). Catalysed by 5'/3'-nucleotidase: BM590_A0894.
  ATP => AMP. ATP + H2O <=> AMP + Diphosphate (R00087, EC 3.6.1.9). Catalysed by nucleoside triphosphate diphosphatase: BM590_A1064.
  GTP => GMP. GTP + H2O <=> GMP + Diphosphate (R00426, EC 3.6.1.9). Catalysed by nucleoside triphosphate diphosphatase: BM590_A1064.
  UTP => UMP. UTP + H2O <=> UMP + Diphosphate (R00662, EC 3.6.1.9, 3.6.1.-). Catalysed by nucleoside triphosphate diphosphatase: BM590_A1064; nucleoside triphosphate pyrophosphatase: BM590_A0279, BM590_A2052.
  CTP => CMP. CTP + H2O <=> CMP + Diphosphate (R00515, EC 3.6.1.9, 3.6.1.-). Catalysed by nucleoside triphosphate diphosphatase: BM590_A1064; nucleoside triphosphate pyrophosphatase: BM590_A0279, BM590_A2052.
  XTP => Xanthosine 5'-phosphate. XTP + H2O <=> Xanthosine 5'-phosphate + Diphosphate (R02720, EC 3.6.1.66). Catalysed by XTP/dITP diphosphohydrolase: BM590_A0184.
  dIDP <=> dITP. ATP + dIDP <=> ADP + dITP (R03530, EC 2.7.4.6). Catalysed by nucleoside-diphosphate kinase: BM590_A0708.
  dITP => 2'-Deoxyinosine 5'-phosphate. dITP + H2O <=> 2'-Deoxyinosine 5'-phosphate + Diphosphate (R03531, EC 3.6.1.66). Catalysed by XTP/dITP diphosphohydrolase: BM590_A0184.
  2'-Deoxyinosine 5'-phosphate => Deoxyinosine. 2'-Deoxyinosine 5'-phosphate + H2O <=> Deoxyinosine + Orthophosphate (R12958, EC 3.1.3.5, 3.1.3.89). Catalysed by 5'/3'-nucleotidase: BM590_A0894; 5'-nucleotidase: BM590_A0683.
  IDP <=> ITP. ATP + IDP <=> ADP + ITP (R00722, EC 2.7.4.6). Catalysed by nucleoside-diphosphate kinase: BM590_A0708.
  dAMP <=> dADP. ATP + dAMP <=> ADP + dADP (R01547, EC 2.7.4.3). Catalysed by adenylate kinase: BM590_A1213.
  dAMP => Deoxyadenosine. dAMP + H2O <=> Deoxyadenosine + Orthophosphate (R02088, EC 3.1.3.5, 3.1.3.89). Catalysed by 5'/3'-nucleotidase: BM590_A0894; 5'-nucleotidase: BM590_A0683.

Name of this pathway: Nucleotide metabolism - Brucella melitensis M5-90
KEGG pathway bmg01232
Class: Pathway map

## Modules complete in this genome
  Adenine ribonucleotide biosynthesis, IMP => ADP,ATP (M00049)
  Guanine ribonucleotide biosynthesis, IMP => GDP,GTP (M00050)
  Pyrimidine ribonucleotide biosynthesis, UMP => UDP/UTP,CDP/CTP (M00052)
  Deoxyribonucleotide biosynthesis, ADP/GDP/CDP/UDP => dATP/dGTP/dCTP/dUTP (M00053)
  Pyrimidine deoxyribonucleotide biosynthesis, UDP => dTTP (M00938)
  Guanine ribonucleotide degradation, GMP => Urate (M00959)
  Adenine ribonucleotide degradation, AMP => Urate (M00958)
